One subsystem of GCA_000012845.1 (dienerlab/2026_strain_course), a genome-scale metabolic model of an organism or community that the file does not name: 75 reactions and 8 genes.

- H+ + NADH + (2E)-Dodecenoyl-[acp] => NAD + Dodecanoyl-ACP in the cytosol. Dodecanoyl-[acyl-carrier protein]:malonyl-CoA C-acyltransferase(decarboxylating, oxoacyl- and enoyl-reducing) (EC 2.3.1.85, 2.3.1.86), encoded by CP000140_1_1632 or CP000140_1_2286 or CP000140_1_2777 or CP000140_1_2794 or CP000140_1_614.
- H+ + Dodecanoyl-ACP + Malonyl-acyl-carrierprotein- => CO2 + 3-oxotetradecanoyl-acp + ACP in the cytosol. dodecanoyl-[acyl-carrier-protein]:malonyl-[acyl-carrier-protein] C-acyltransferase (decarboxylating) (EC 2.3.1.85, 2.3.1.86), encoded by CP000140_1_2286 or CP000140_1_2469 or CP000140_1_2777 or CP000140_1_2794 or CP000140_1_2848 or CP000140_1_614.
- NADP + HMA <=> H+ + NADPH + 3-oxotetradecanoyl-acp in the cytosol. (3R)-3-Hydroxytetradecanoyl-[acyl-carrier-protein]:NADP+ oxidoreductase (EC 2.3.1.85, 2.3.1.86), encoded by CP000140_1_2286 or CP000140_1_2777 or CP000140_1_2794 or CP000140_1_614.
- (R)-3-Hydroxybutanoyl-[acyl-carrier protein] => H2O + But-2-enoyl-[acyl-carrier protein] in the cytosol. (3R)-3-Hydroxybutanoyl-[acyl-carrier-protein] hydro-lyase (EC 4.2.1.59), encoded by CP000140_1_2137.
- H+ + NADH + But-2-enoyl-[acyl-carrier protein] => NAD + Butyryl-ACP in the cytosol. Butyryl-[acyl-carrier protein]:malonyl-CoA C-acyltransferase(decarboxylating, oxoacyl- and enoyl-reducing) (EC 2.3.1.85, 2.3.1.86), encoded by CP000140_1_1632 or CP000140_1_2286 or CP000140_1_2777 or CP000140_1_2794 or CP000140_1_614.
- H+ + Butyryl-ACP + Malonyl-acyl-carrierprotein- => CO2 + 3-Oxohexanoyl-[acp] + ACP in the cytosol. butyryl-[acyl-carrier protein]:malonyl-[acyl-carrier-protein] C-acyltransferase (decarboxylating) (EC 2.3.1.85, 2.3.1.86), encoded by CP000140_1_2286 or CP000140_1_2469 or CP000140_1_2777 or CP000140_1_2794 or CP000140_1_2848 or CP000140_1_614.
- NADP + D-3-Hydroxyhexanoyl-[acp] <=> H+ + NADPH + 3-Oxohexanoyl-[acp] in the cytosol. (3R)-3-Hydroxyhexanoyl-[acyl-carrier-protein]:NADP+ oxidoreductase (EC 2.3.1.85, 2.3.1.86), encoded by CP000140_1_2286 or CP000140_1_2777 or CP000140_1_2794 or CP000140_1_614.
- (R)-3-Hydroxyacyl-[acyl-carrier protein] <=> H2O + But-2-enoyl-[acyl-carrier protein] in the cytosol. 3-hydroxyacyl-[acyl-carrier-protein] dehydratase (n-C4:0) (EC 4.2.1.59), encoded by CP000140_1_2137.
- D-3-Hydroxyhexanoyl-[acp] <=> H2O + (2E)-Hexenoyl-[acp] in the cytosol. (3R)-3-Hydroxybutanoyl-[acyl-carrier-protein] hydro-lyase (EC 2.3.1.85, 2.3.1.86), encoded by CP000140_1_2137 or CP000140_1_2286 or CP000140_1_2777 or CP000140_1_2794 or CP000140_1_614.
- H+ + NADH + (2E)-Hexenoyl-[acp] => NAD + Hexanoyl-ACP in the cytosol. Hexanoyl-[acyl-carrier protein]:malonyl-CoA C-acyltransferase(decarboxylating, oxoacyl- and enoyl-reducing) (EC 2.3.1.85, 2.3.1.86), encoded by CP000140_1_1632 or CP000140_1_2286 or CP000140_1_2777 or CP000140_1_2794 or CP000140_1_614.
- H+ + Hexanoyl-ACP + Malonyl-acyl-carrierprotein- => CO2 + 3-oxooctanoyl-acp + ACP in the cytosol. hexanoyl-[acyl-carrier protein]:malonyl-[acyl-carrier-protein] C-acyltransferase (decarboxylating) (EC 2.3.1.85, 2.3.1.86), encoded by CP000140_1_2286 or CP000140_1_2469 or CP000140_1_2777 or CP000140_1_2794 or CP000140_1_2848 or CP000140_1_614.
- NADP + (R)-3-Hydroxyoctanoyl-[acyl-carrier protein] <=> H+ + NADPH + 3-oxooctanoyl-acp in the cytosol. (3R)-3-Hydroxyoctanoyl-[acyl-carrier-protein]:NADP+ oxidoreductase (EC 2.3.1.85, 2.3.1.86), encoded by CP000140_1_2286 or CP000140_1_2777 or CP000140_1_2794 or CP000140_1_614.
- R-3-hydroxypalmitoyl-acyl-carrierprotein- <=> H2O + (2E)-Hexadecenoyl-[acp] in the cytosol. (3R)-3-Hydroxypalmitoyl-[acyl-carrier-protein] hydro-lyase (EC 2.3.1.85, 2.3.1.86), encoded by CP000140_1_2137 or CP000140_1_2286 or CP000140_1_2777 or CP000140_1_2794 or CP000140_1_614.
- H+ + NADH + (2E)-Hexadecenoyl-[acp] => NAD + hexadecanoyl-acp in the cytosol. Hexadecanoyl-[acyl-carrier protein]:malonyl-CoA C-acyltransferase(decarboxylating, oxoacyl- and enoyl-reducing) (EC 2.3.1.85, 2.3.1.86), encoded by CP000140_1_1632 or CP000140_1_2286 or CP000140_1_2777 or CP000140_1_2794 or CP000140_1_614.
- H+ + NADH + (2E)-Hexadecenoyl-[acp] => NAD + Palmitoyl-ACP in the cytosol. trans hexadecenoyl-[acp] reductase (EC 1.3.1.9), encoded by CP000140_1_1632.
- H+ + Malonyl-acyl-carrierprotein- + Palmitoyl-ACP => CO2 + ACP + 3-Oxooctadecanoyl-[acyl-carrier protein] in the cytosol. 3-oxoacyl-[acyl-carrier-protein] synthase (n-C18:0) (EC 2.3.1.179, 2.3.1.41), encoded by CP000140_1_2848.
- H+ + NADPH + 3-Oxooctadecanoyl-[acyl-carrier protein] <=> NADP + R-3-Hydroxyoctadecanoyl-acyl-carrierprotein- in the cytosol. 3-oxoacyl-[acyl-carrier-protein] reductase (n-C18:0) (EC 1.1.1.100), no gene assigned.
- R-3-Hydroxyoctadecanoyl-acyl-carrierprotein- => H2O + trans-octadec-2-enoyl-[acyl-carrier protein] in the cytosol. 3-hydroxyacyl-[acyl-carrier-protein] dehydratase (n-C18:0) (EC 4.2.1.59), encoded by CP000140_1_2137.
- (R)-3-Hydroxyoctanoyl-[acyl-carrier protein] => H2O + (2E)-Octenoyl-[acp] in the cytosol. (3R)-3-Hydroxybutanoyl-[acyl-carrier-protein] hydro-lyase (EC 2.3.1.85, 2.3.1.86), encoded by CP000140_1_2137 or CP000140_1_2286 or CP000140_1_2777 or CP000140_1_2794 or CP000140_1_614.
- H+ + NADH + (2E)-Octenoyl-[acp] => NAD + Octanoyl-ACP in the cytosol. Octanoyl-[acyl-carrier protein]:malonyl-CoA C-acyltransferase(decarboxylating, oxoacyl- and enoyl-reducing) (EC 2.3.1.85, 2.3.1.86), encoded by CP000140_1_1632 or CP000140_1_2286 or CP000140_1_2777 or CP000140_1_2794 or CP000140_1_614.
- H+ + Octanoyl-ACP + Malonyl-acyl-carrierprotein- => CO2 + 3-oxodecanoyl-acp + ACP in the cytosol. Octanoyl-[acyl-carrier protein]:malonyl-[acyl-carrier-protein] C-acyltransferase (decarboxylating) (EC 2.3.1.85, 2.3.1.86), encoded by CP000140_1_2286 or CP000140_1_2469 or CP000140_1_2777 or CP000140_1_2794 or CP000140_1_2848 or CP000140_1_614.
- H+ + NADPH + 3-oxodecanoyl-acp => NADP + (R)-3-Hydroxydecanoyl-[acyl-carrier protein] in the cytosol. (3R)-3-Hydroxydecanoyl-[acyl-carrier-protein]:NADP+ oxidoreductase (EC 2.3.1.85, 2.3.1.86), encoded by CP000140_1_2286 or CP000140_1_2777 or CP000140_1_2794 or CP000140_1_614.
- (R)-3-Hydroxydecanoyl-[acyl-carrier protein] <=> H2O + (2E)-Decenoyl-[acp] in the cytosol. (3R)-3-Hydroxybutanoyl-[acyl-carrier-protein] hydro-lyase (EC 2.3.1.85, 2.3.1.86), encoded by CP000140_1_2137 or CP000140_1_2286 or CP000140_1_2777 or CP000140_1_2794 or CP000140_1_614.
- H+ + NADH + (2E)-Decenoyl-[acp] => NAD + Decanoyl-ACP in the cytosol. Decanoyl-[acyl-carrier protein]:malonyl-CoA C-acyltransferase(decarboxylating, oxoacyl- and enoyl-reducing) (EC 2.3.1.85, 2.3.1.86), encoded by CP000140_1_1632 or CP000140_1_2286 or CP000140_1_2777 or CP000140_1_2794 or CP000140_1_614.
- H+ + Decanoyl-ACP + Malonyl-acyl-carrierprotein- => CO2 + 3-oxododecanoyl-acp + ACP in the cytosol. Decanoyl-[acyl-carrier protein]:malonyl-[acyl-carrier-protein] C-acyltransferase (decarboxylating) (EC 2.3.1.85, 2.3.1.86), encoded by CP000140_1_2286 or CP000140_1_2469 or CP000140_1_2777 or CP000140_1_2794 or CP000140_1_2848 or CP000140_1_614.
- NADP + D-3-Hydroxydodecanoyl-[acp] <=> H+ + NADPH + 3-oxododecanoyl-acp in the cytosol. (3R)-3-Hydroxydodecanoyl-[acyl-carrier-protein]:NADP+ oxidoreductase (EC 2.3.1.85, 2.3.1.86), encoded by CP000140_1_2286 or CP000140_1_2777 or CP000140_1_2794 or CP000140_1_614.
- HMA <=> H2O + (2E)-Tetradecenoyl-[acp] in the cytosol. (3R)-3-Hydroxypalmitoyl-[acyl-carrier-protein] hydro-lyase (EC 2.3.1.85, 2.3.1.86), encoded by CP000140_1_2137 or CP000140_1_2286 or CP000140_1_2777 or CP000140_1_2794 or CP000140_1_614.
- H+ + NADH + (2E)-Tetradecenoyl-[acp] => NAD + Myristoyl-ACP in the cytosol. Tetradecanoyl-[acyl-carrier protein]:malonyl-CoA C-acyltransferase(decarboxylating, oxoacyl- and enoyl-reducing) (EC 2.3.1.85, 2.3.1.86), encoded by CP000140_1_1632 or CP000140_1_2286 or CP000140_1_2777 or CP000140_1_2794 or CP000140_1_614.
- H+ + Myristoyl-ACP + Malonyl-acyl-carrierprotein- => CO2 + 3-oxohexadecanoyl-acp + ACP in the cytosol. Tetradecanoyl-[acyl-carrier protein]:malonyl-[acyl-carrier-protein] C-acyltransferase (decarboxylating) (EC 2.3.1.85, 2.3.1.86), encoded by CP000140_1_2286 or CP000140_1_2469 or CP000140_1_2777 or CP000140_1_2794 or CP000140_1_2848 or CP000140_1_614.
- NADP + R-3-hydroxypalmitoyl-acyl-carrierprotein- <=> H+ + NADPH + 3-oxohexadecanoyl-acp in the cytosol. (3R)-3-Hydroxypalmitoyl-[acyl-carrier-protein]:NADP+ oxidoreductase (EC 2.3.1.85, 2.3.1.86), encoded by CP000140_1_2286 or CP000140_1_2777 or CP000140_1_2794 or CP000140_1_614.
- NADP + (R)-3-Hydroxybutanoyl-[acyl-carrier protein] <=> H+ + NADPH + Acetoacetyl-ACP in the cytosol. (3R)-3-Hydroxybutanoyl-[acyl-carrier protein]:NADP+ oxidoreductase (EC 2.3.1.85, 2.3.1.86), encoded by CP000140_1_2286 or CP000140_1_2777 or CP000140_1_2794 or CP000140_1_614.
- H+ + Malonyl-acyl-carrierprotein- + Acetyl-ACP => CO2 + Acetoacetyl-ACP + ACP in the cytosol. Acyl-[acyl-carrier-protein]:malonyl-[acyl-carrier-protein] C-acyltransferase (decarboxylating) (EC 2.3.1.85, 2.3.1.86), encoded by CP000140_1_2286 or CP000140_1_2469 or CP000140_1_2777 or CP000140_1_2794 or CP000140_1_2848 or CP000140_1_614.
- H+ + NADPH + 4-methyl-3-oxo-hexanoyl-ACP <=> NADP + 4-methyl-3-hydroxy-hexanoyl-ACP in the cytosol. 4-methyl-3-oxo-hexanoyl-ACP:NADP+ oxidoreductase (EC 1.1.1.100), no gene assigned.
- H+ + NADPH + 6-methyl-3-oxo-octanoyl-ACP <=> NADP + 6-methyl-3-hydroxy-octanoyl-ACP in the cytosol. 6-methyl-3-oxo-octanoyl-ACP:NADP+ oxidoreductase (EC 1.1.1.100), no gene assigned.
- H+ + NADPH + 8-methyl-3-oxo-decanoyl-ACP <=> NADP + 8-methyl-3-hydroxy-decanoyl-ACP in the cytosol. 8-methyl-3-oxo-decanoyl-ACP:NADP+ oxidoreductase (EC 1.1.1.100), no gene assigned.
- H+ + NADPH + 10-methyl-3-oxo-dodecanoyl-ACP <=> NADP + 10-methyl-3-hydroxy-dodecanoyl-ACP in the cytosol. 10-methyl-3-oxo-dodecanoyl-ACP:NADP+ oxidoreductase (EC 1.1.1.100), no gene assigned.
- H+ + NADPH + 12-methyl-3-oxo-tetra-decanoyl-ACP <=> NADP + 12-methyl-3-hydroxy-tetra-decanoyl-ACP in the cytosol. 12-methyl-3-oxo-tetra-decanoyl-ACP:NADP+ oxidoreductase (EC 1.1.1.100), no gene assigned.
- H+ + NADPH + 14-methyl-3-oxo-hexa-decanoyl-ACP <=> NADP + 14-methyl-3-hydroxy-hexa-decanoyl-ACP in the cytosol. 14-methyl-3-oxo-hexa-decanoyl-ACP:NADP+ oxidoreductase (EC 1.1.1.100), no gene assigned.
- H+ + NADPH + 5-methyl-3-oxo-hexanoyl-ACP <=> NADP + 5-methyl-3-hydroxy-hexanoyl-ACP in the cytosol. 5-methyl-3-oxo-hexanoyl-ACP:NADP+ oxidoreductase (EC 1.1.1.100), no gene assigned.
- H+ + NADPH + 7-methyl-3-oxo-octanoyl-ACP <=> NADP + 7-methyl-3-hydroxy-octanoyl-ACP in the cytosol. 7-methyl-3-oxo-octanoyl-ACP:NADP+ oxidoreductase (EC 1.1.1.100), no gene assigned.
- H+ + NADPH + 9-methyl-3-oxo-decanoyl-ACP <=> NADP + 9-methyl-3-hydroxy-decanoyl-ACP in the cytosol. 9-methyl-3-oxo-decanoyl-ACP:NADP+ oxidoreductase (EC 1.1.1.100), no gene assigned.
- H+ + NADPH + 11-methyl-3-oxo-dodecanoyl-ACP <=> NADP + 11-methyl-3-hydroxy-dodecanoyl-ACP in the cytosol. 11-methyl-3-oxo-dodecanoyl-ACP:NADP+ oxidoreductase (EC 1.1.1.100), no gene assigned.
- H+ + NADPH + 13-methyl-3-oxo-tetra-decanoyl-ACP <=> NADP + 13-methyl-3-hydroxy-tetra-decanoyl-ACP in the cytosol. 13-methyl-3-oxo-tetra-decanoyl-ACP:NADP+ oxidoreductase (EC 1.1.1.100), no gene assigned.
- H+ + NADPH + 15-methyl-3-oxo-hexa-decanoyl-ACP <=> NADP + 15-methyl-3-hydroxy-hexa-decanoyl-ACP in the cytosol. 15-methyl-3-oxo-hexa-decanoyl-ACP:NADP+ oxidoreductase (EC 1.1.1.100), no gene assigned.
- H+ + NADPH + 4-methyl-3-oxo-pentanoyl-ACP <=> NADP + 4-methyl-3-hydroxy-pentanoyl-ACP in the cytosol. 4-methyl-3-oxo-pentanoyl-ACP:NADP+ oxidoreductase (EC 1.1.1.100), no gene assigned.
- H+ + NADPH + 6-methyl-3-oxo-heptanoyl-ACP <=> NADP + 6-methyl-3-hydroxy-heptanoyl-ACP in the cytosol. 6-methyl-3-oxo-heptanoyl-ACP:NADP+ oxidoreductase (EC 1.1.1.100), no gene assigned.
- H+ + NADPH + 8-methyl-3-oxo-nonanoyl-ACP <=> NADP + 8-methyl-3-hydroxy-nonanoyl-ACP in the cytosol. 8-methyl-3-oxo-nonanoyl-ACP:NADP+ oxidoreductase (EC 1.1.1.100), no gene assigned.
- H+ + NADPH + 10-methyl-3-oxo-undecanoyl-ACP <=> NADP + 10-methyl-3-hydroxy-undecanoyl-ACP in the cytosol. 10-methyl-3-oxo-undecanoyl-ACP:NADP+ oxidoreductase (EC 1.1.1.100), no gene assigned.
- H+ + NADPH + 12-methyl-3-oxo-tridecanoyl-ACP <=> NADP + 12-methyl-3-hydroxy-tridecanoyl-ACP in the cytosol. 12-methyl-3-oxo-tridecanoyl-ACP:NADP+ oxidoreductase (EC 1.1.1.100), no gene assigned.
- H+ + NADPH + 14-methyl-3-oxo-pentadecanoyl-ACP <=> NADP + 14-methyl-3-hydroxy-pentadecanoyl-ACP in the cytosol. 14-methyl-3-oxo-pentadecanoyl-ACP:NADP+ oxidoreductase (EC 1.1.1.100), no gene assigned.
- H+ + NADPH + 3-Oxooctodecanoyl-ACP <=> NADP + 3-Hydroxyoctodecanoyl-ACP in the cytosol. 3-Hydroxyoctodecanoyl-ACP:NADP+ oxidoreductase (EC 1.1.1.100), no gene assigned.
- H+ + NADH + trans-2,3-Dehydroacyl-[acyl-carrier protein] => NAD + Acyl-[acyl-carrier protein] in the cytosol. acyl-[acyl-carrier-protein]:NAD+ oxidoreductase (EC 1.3.1.9), encoded by CP000140_1_1632.
- R-3-hydroxypalmitoyl-acyl-carrierprotein- <=> H2O + 2-Hexadecenoyl-[acyl-carrier protein] in the cytosol. (3R)-3-Hydroxypalmitoyl-[acyl-carrier protein] hydro-lyase (EC 4.2.1.59), encoded by CP000140_1_2137.
- H+ + NADH + (2E)-Octadecenoyl-[acp] => NAD + Stearoyl-[acyl-carrier protein] in the cytosol. rxn07579 (EC 1.3.1.9), encoded by CP000140_1_1632.
- H+ + Malonyl-acyl-carrierprotein- + cis-dec-3-enoyl-[acyl-carrier protein] => CO2 + ACP + 3-oxo-cis-dodec-5-enoyl-[acyl-carrier protein] in the cytosol. 3-oxoacyl-[acyl-carrier-protein] synthase (n-C12:1) (EC 2.3.1.179, 2.3.1.41), encoded by CP000140_1_2848.
- H+ + NADPH + 3-oxo-cis-dodec-5-enoyl-[acyl-carrier protein] <=> NADP + (R)-3-hydroxy-cis-dodec-5-enoyl-[acyl-carrier protein] in the cytosol. 3-oxoacyl-[acyl-carrier-protein] reductase (n-C12:1) (EC 1.1.1.100), no gene assigned.
- (R)-3-hydroxy-cis-dodec-5-enoyl-[acyl-carrier protein] => H2O + trans-3-cis-5-dodecenoyl-[acyl-carrier protein] in the cytosol. 3-hydroxyacyl-[acyl-carrier-protein] dehydratase (n-C12:1) (EC 4.2.1.59), encoded by CP000140_1_2137.
- H+ + NADH + trans-3-cis-5-dodecenoyl-[acyl-carrier protein] <=> NAD + cis-dodec-5-enoyl-[acyl-carrier protein] in the cytosol. enoyl-[acyl-carrier-protein] reductase (NADH) (n-C12:1) (EC 1.3.1.9), encoded by CP000140_1_1632.
- H+ + Malonyl-acyl-carrierprotein- + cis-dodec-5-enoyl-[acyl-carrier protein] => CO2 + ACP + 3-oxo-cis-myristol-7-eoyl-[acyl-carrier protein] in the cytosol. 3-oxoacyl-[acyl-carrier-protein] synthase (n-C14:1) (EC 2.3.1.179, 2.3.1.41), encoded by CP000140_1_2848.
- H+ + NADPH + 3-oxo-cis-myristol-7-eoyl-[acyl-carrier protein] <=> NADP + (R)-3-hydroxy-cis-myristol-7-eoyl-[acyl-carrier protein] in the cytosol. 3-oxoacyl-[acyl-carrier-protein] reductase (n-C14:1) (EC 1.1.1.100), no gene assigned.
- (R)-3-hydroxy-cis-myristol-7-eoyl-[acyl-carrier protein] => H2O + trans-3-cis-7-myristoleoyl-[acyl-carrier protein] in the cytosol. 3-hydroxyacyl-[acyl-carrier-protein] dehydratase (n-C14:1) (EC 4.2.1.59), encoded by CP000140_1_2137.
- H+ + NADH + trans-3-cis-7-myristoleoyl-[acyl-carrier protein] <=> NAD + Tetradecenoyl-ACP in the cytosol. enoyl-[acyl-carrier-protein] reductase (NADH) (n-C14:1) (EC 1.3.1.9), encoded by CP000140_1_1632.
- H+ + Malonyl-acyl-carrierprotein- + Tetradecenoyl-ACP => CO2 + ACP + 3-oxo-cis-palm-9-eoyl-[acyl-carrier protein] in the cytosol. 3-oxoacyl-[acyl-carrier-protein] synthase (n-C16:1) (EC 2.3.1.179, 2.3.1.41), encoded by CP000140_1_2848.
- H+ + NADPH + 3-oxo-cis-palm-9-eoyl-[acyl-carrier protein] <=> NADP + (R)-3-hydroxy-cis-palm-9-eoyl-[acyl-carrier protein] in the cytosol. 3-oxoacyl-[acyl-carrier-protein] reductase (n-C16:1) (EC 1.1.1.100), no gene assigned.
- (R)-3-hydroxy-cis-palm-9-eoyl-[acyl-carrier protein] => H2O + trans-3-cis-9-palmitoleoyl-[acyl-carrier protein] in the cytosol. 3-hydroxyacyl-[acyl-carrier-protein] dehydratase (n-C16:1) (EC 4.2.1.59), encoded by CP000140_1_2137.
- H+ + NADH + trans-3-cis-9-palmitoleoyl-[acyl-carrier protein] <=> NAD + Hexadecenoyl-ACP in the cytosol. enoyl-[acyl-carrier-protein] reductase (NADH) (n-C16:1) (EC 1.3.1.9), encoded by CP000140_1_1632.
- H+ + Malonyl-acyl-carrierprotein- + Hexadecenoyl-ACP => CO2 + ACP + 3-oxo-cis-vacc-11-enoyl-[acyl-carrier protein] in the cytosol. 3-oxoacyl-[acyl-carrier-protein] synthase (n-C18:1) (EC 2.3.1.179, 2.3.1.41), encoded by CP000140_1_2848.
- H+ + NADPH + 3-oxo-cis-vacc-11-enoyl-[acyl-carrier protein] <=> NADP + (R)-3-hydroxy-cis-vacc-11-enoyl-[acyl-carrier protein] in the cytosol. 3-oxoacyl-[acyl-carrier-protein] reductase (n-C18:1) (EC 1.1.1.100), no gene assigned.
- (R)-3-hydroxy-cis-vacc-11-enoyl-[acyl-carrier protein] => H2O + trans-3-cis-11-vacceoyl-[acyl-carrier protein] in the cytosol. 3-hydroxyacyl-[acyl-carrier-protein] dehydratase (n-C18:1) (EC 4.2.1.59), encoded by CP000140_1_2137.
- H+ + NADH + trans-3-cis-11-vacceoyl-[acyl-carrier protein] <=> NAD + Octadecenoyl-ACP in the cytosol. enoyl-[acyl-carrier-protein] reductase (NADH) (n-C18:1) (EC 1.3.1.9), encoded by CP000140_1_1632.
- 12 H+ + 8 NADPH + 4 Malonyl-acyl-carrierprotein- + Iso-C6:0 ACP => 4 CO2 + 4 H2O + 8 NADP + 4 ACP + Iso-C14:0 ACP in the cytosol. b-ketoacyl synthetase (Iso-C14:0) (EC 2.3.1.179, 2.3.1.41), encoded by CP000140_1_2848.
- 12 H+ + 8 NADPH + 4 Malonyl-acyl-carrierprotein- + Iso-C7:0 ACP => 4 CO2 + 4 H2O + 8 NADP + 4 ACP + iso-C15:0 ACP in the cytosol. b-ketoacyl synthetase (Iso-C15:0) (EC 2.3.1.179, 2.3.1.41), encoded by CP000140_1_2848.
- 15 H+ + 10 NADPH + 5 Malonyl-acyl-carrierprotein- + Fatty Acid (n-C5:0 ACP) => 5 CO2 + 5 H2O + 10 NADP + 5 ACP + pentadecanoyl-ACP (n-C15:0ACP) in the cytosol. b-ketoacyl synthetase (C15:0) (EC 2.3.1.179, 2.3.1.41), encoded by CP000140_1_2848.
- 15 H+ + 10 NADPH + 5 Malonyl-acyl-carrierprotein- + Iso-C6:0 ACP => 5 CO2 + 5 H2O + 10 NADP + 5 ACP + Iso-C16:0 ACP in the cytosol. b-ketoacyl synthetase (Iso-C16:0) (EC 2.3.1.179, 2.3.1.41), encoded by CP000140_1_2848.
- 18 H+ + 12 NADPH + 6 Malonyl-acyl-carrierprotein- + Fatty Acid (n-C5:0 ACP) => 6 CO2 + 6 H2O + 12 NADP + 6 ACP + heptadecanoyl-ACP (n-C17:0ACP) in the cytosol. b-ketoacyl synthetase (C17:0) (EC 2.3.1.179, 2.3.1.41), encoded by CP000140_1_2848.

Subsystem: oleate biosynthesis IV (anaerobic)